Model Exported from COBRA Toolbox (hongzhonglu/yeast_GEM_multi_omics_analysis): Purine metabolism
Organism: Saccharomyces cerevisiae S288C
74 reactions and 42 genes.

reaction | equation | compartment | EC | gene rule | PMID
r_0033: 3',5'-cyclic-nucleotide phosphodiesterase | 3',5'-cyclic AMP + H2O → AMP + H+ | cytoplasm | - | PDE1 or PDE2 | -
r_0034: 3',5'-cyclic-nucleotide phosphodiesterase | 3',5'-cyclic dAMP + H2O → dAMP + H+ | cytoplasm | - | PDE2 | -
r_1614: 5'-nucleotidase (dAMP) | dAMP + H2O → 2'-deoxyadenosine + phosphate | cytoplasm | - | YGK1 or YBR242W | -
r_1729: deoxyadenylate kinase | ATP + dAMP ⇌ ADP + dADP | cytoplasm | - | FAP7 | -
r_0529: guanylate kinase (GMP:dATP) | dATP + GMP ⇌ dADP + GDP | cytoplasm | - | GUK1 | -
r_0796: nucleoside diphosphate kinase | ATP + dADP → ADP + dATP | cytoplasm | - | YNK1 | -
r_1723: dATP deamination | dATP + H+ + H2O → ammonium + dITP | cytoplasm | - | - | -
r_0802: nucleoside diphosphate kinase | ATP + dIDP ⇌ ADP + dITP | cytoplasm | - | YNK1 | -
r_4266: Inosine triphosphate pyrophosphatase (ITPase) (Inosine triphosphatase) (EC 3.6.1.9) (Hydroxylaminopurine sensitivity protein 1) (Non-canonical purine NTP pyrophosphatase) (Non-standard purine NTP pyrophosphatase) (Nucleoside-triphosphate diphosphatase) (Nucleoside-triphosphate pyrophosphatase) (NTPase) | dATP + H2O → dAMP + diphosphate + H+ | cytoplasm | - | HAM1 | -
r_4335: Endopolyphosphatase (EC 3.6.1.10) (Deoxyadenosine triphosphate phosphohydrolase) (dATP phosphohydrolase) (EC 3.6.1.-) (Exopolyphosphatase) (EC 3.6.1.11) (Phosphate metabolism protein 5) | dATP + H2O → dADP + H+ + phosphate | cytoplasm | - | PPN1 | -
r_1725: dADP deamination | dADP + H+ + H2O → ammonium + dIDP | cytoplasm | - | - | -
r_0035: 3',5'-cyclic-nucleotide phosphodiesterase | 3',5'-cyclic IMP + H2O → H+ + IMP | cytoplasm | - | PDE2 | -
r_0077: 5'-nucleotidase (IMP) | H2O + IMP → inosine + phosphate | cytoplasm | - | ISN1 | -
r_0951: inosine phosphorylase | inosine + phosphate ⇌ alpha-D-ribose 1-phosphate(2-) + hypoxanthine | cytoplasm | - | PNP1 | -
r_0949: guanosine phosphorylase | guanosine + phosphate ⇌ alpha-D-ribose 1-phosphate(2-) + guanine | cytoplasm | - | PNP1 | -
r_4749: adenosine phosphorylase | adenosine + phosphate ⇌ adenine + alpha-D-ribose 1-phosphate(2-) | cytoplasm | - | PNP1 | -
r_0139: adenine phosphoribosyltransferase | adenine + PRPP → AMP + diphosphate | cytoplasm | - | APT2 or APT1 | -
r_0527: guanine phosphoribosyltransferase | guanine + PRPP → diphosphate + GMP | cytoplasm | - | HPT1 | -
r_0528: guanylate kinase | ATP + GMP → ADP + GDP | cytoplasm | - | GUK1 | -
r_4758: deoxyguanosine phosphorylase | 2'-deoxyguanosine + phosphate ⇌ guanine + 2-deoxy-D-ribose 1-phosphate | cytoplasm | - | PNP1 | -
r_0562: hypoxanthine phosphoribosyltransferase (Hypoxanthine) | hypoxanthine + PRPP → diphosphate + IMP | cytoplasm | - | HPT1 | -
r_0153: adenylosuccinate synthase | GTP + IMP + L-aspartate → adenylo-succinate + GDP + 2 H+ + phosphate | cytoplasm | - | ADE12 | -
r_0152: adenylosuccinate lyase | adenylo-succinate ⇌ AMP + fumarate | cytoplasm | - | ADE13 | -
r_0565: IMP dehydrogenase | H2O + IMP + NAD → H+ + NADH + xanthosine-5-phosphate | cytoplasm | - | IMD2 or IMD3 or IMD4 | -
r_0514: GMP synthase | ATP + H2O + L-glutamine + xanthosine-5-phosphate → AMP + diphosphate + GMP + 2 H+ + L-glutamate | cytoplasm | - | GUA1 | -
r_1620: 5'-nucleotidase (XMP) | H2O + xanthosine-5-phosphate → phosphate + xanthosine | cytoplasm | - | - | -
r_0570: inosine monophosphate cyclohydrolase | phosphoribosyl-formamido-carboxamide ⇌ H2O + IMP | cytoplasm | - | ADE16 or ADE17 | -
r_1850: insosine kinase | ATP + inosine → ADP + H+ + IMP | cytoplasm | - | - | -
r_0036: 3',5'-cyclic-nucleotide phosphodiesterase | 3',5'-cyclic GMP + H2O → GMP + H+ | cytoplasm | - | PDE2 | -
r_0037: 3',5'-cyclic-nucleotide phosphodiesterase | 3',5'-cyclic CMP + H2O → CMP + H+ | cytoplasm | - | PDE2 | -
r_0148: adenylate kinase | AMP + ATP → 2 ADP | cytoplasm | - | FAP7 or ADK1 | -
r_0223: ATP adenylyltransferase | ADP + GTP + H+ → P1-(5'-adenosyl),P4-(5'-guanosyl) tetraphosphate + phosphate | cytoplasm | - | APA1 | -
r_0224: ATP adenylyltransferase | GDP + GTP + H+ → P(1),P(4)-bis(5'-guanosyl) tetraphosphate + phosphate | cytoplasm | - | APA1 | -
r_0800: nucleoside diphosphate kinase | ATP + GDP → ADP + GTP | cytoplasm | - | YNK1 | -
r_0804: nucleoside triphosphatase | GTP + H2O → GDP + H+ + phosphate | cytoplasm | - | FUN12 or DNM1 or YND1 | -
r_0915: phosphoribosylpyrophosphate amidotransferase | H2O + L-glutamine + PRPP → 5-phosphoribosylamine + diphosphate + L-glutamate | cytoplasm | - | ADE4 | -
r_0914: phosphoribosylglycinamidine synthetase | 5-phosphoribosylamine + ATP + L-glycine → 5-phospho-ribosyl-glycineamide + ADP + H+ + phosphate | cytoplasm | - | ADE57 | -
r_0499: glycinamide ribotide transformylase | 10-formyl-THF + 5-phospho-ribosyl-glycineamide → 5'-phosphoribosyl-N-formylglycineamide + H+ + THF | cytoplasm | - | ADE8 | -
r_0079: 5'-phosphoribosylformyl glycinamidine synthetase | 5'-phosphoribosyl-N-formylglycineamide + ATP + H2O + L-glutamine → 5'-phosphoribosyl-N-formylglycineamidine + ADP + H+ + L-glutamate + phosphate | cytoplasm | - | ADE6 | -
r_0855: phopshoribosylaminoimidazole synthetase | 5'-phosphoribosyl-N-formylglycineamidine + ATP → 5'-phosphoribosyl-5-aminoimidazole + ADP + H+ + phosphate | cytoplasm | - | ADE57 | -
r_0911: phosphoribosylaminoimidazole-carboxylase | 5'-phosphoribosyl-5-aminoimidazole + carbon dioxide → H+ + phosphoribosyl-carboxy-aminoimidazole | cytoplasm | - | ADE2 | -
r_0908: phosphoribosyl amino imidazolesuccinocarbozamide synthetase | ATP + L-aspartate + phosphoribosyl-carboxy-aminoimidazole → 5'-phosphoribosyl-4-(N-succinocarboxamide)-5-aminoimidazole + ADP + 2 H+ + phosphate | cytoplasm | - | ADE1 | -
r_0151: adenylosuccinate lyase (AICAR) | 5'-phosphoribosyl-4-(N-succinocarboxamide)-5-aminoimidazole → AICAR + fumarate | cytoplasm | - | ADE13 | -
r_0912: phosphoribosylaminoimidazolecarboxamide formyltransferase | 10-formyl-THF + AICAR ⇌ phosphoribosyl-formamido-carboxamide + THF | cytoplasm | - | ADE16 or ADE17 | -
r_0950: guanosine phosphorylase | guanosine + phosphate ⇌ alpha-D-ribose 1-phosphate(2-) + guanine | cytoplasm | - | PNP1 | -
r_0970: ribonucleoside-triphosphate reductase (ATP) | ATP + H+ + TRX1 → dATP + H2O + TRX1 disulphide | cytoplasm | - | TRX2 | -
r_0972: ribonucleoside-triphosphate reductase (GTP) | GTP + H+ + TRX1 → dGTP + H2O + TRX1 disulphide | cytoplasm | - | TRX2 | -
r_1975: nucleoside-triphosphatase (dGTP) | dGTP + H2O → dGDP + H+ + phosphate | cytoplasm | - | - | -
r_0330: deoxyguanylate kinase (dGMP:ATP) | ATP + dGMP ⇌ ADP + dGDP | cytoplasm | - | GUK1 | -
r_0798: nucleoside diphosphate kinase | ATP + dGDP → ADP + dGTP | cytoplasm | - | YNK1 | -
r_4267: 2'-Deoxyguanosine 5'-triphosphate diphosphohydrolase | dGTP + H2O → dGMP + diphosphate + H+ | cytoplasm | - | HAM1 | -
r_1616: 5'-nucleotidase (dGMP) | dGMP + H2O → 2'-deoxyguanosine + phosphate | cytoplasm | - | YGK1 or YBR242W | -
r_1974: nucleoside-diphosphatase (dGDP) | dGDP + H2O → dGMP + H+ + phosphate | cytoplasm | - | - | -
r_0974: ribonucleotide reductase | ADP + H+ + TRX1 → dADP + H2O + TRX1 disulphide | cytoplasm | - | RNR1 or RNR4 or RNR3 or RNR2 | -
r_0975: ribonucleotide reductase | ADP + H+ + TRX1 → dADP + H2O + TRX1 disulphide | cytoplasm | - | RNR1 or RNR4 or RNR3 or RNR2 | -
r_0978: ribonucleotide reductase | GDP + H+ + TRX1 → dGDP + H2O + TRX1 disulphide | cytoplasm | - | RNR1 or RNR4 or RNR3 or RNR2 | -
r_0979: ribonucleotide reductase | GDP + H+ + TRX1 → dGDP + H2O + TRX1 disulphide | cytoplasm | - | RNR1 or RNR4 or RNR3 or RNR2 | -
r_1091: xanthine phosphoribosyltransferase | 9H-xanthine + PRPP → diphosphate + xanthosine-5-phosphate | cytoplasm | - | XPT1 | -
r_1613: 5'-nucleotidase (AMP) | AMP + H2O → adenosine + phosphate | cytoplasm | - | - | -
r_0142: adenosine kinase | adenosine + ATP → ADP + AMP + H+ | cytoplasm | - | ADO1 | -
r_1722: ATP deamination | ATP + H+ + H2O → ammonium + ITP | cytoplasm | - | - | -
r_1724: ADP deamination | ADP + H+ + H2O → ammonium + IDP | cytoplasm | - | - | -
r_0801: nucleoside diphosphate kinase | ATP + IDP → ADP + ITP | cytoplasm | - | YNK1 | -
r_4160: ADP-ribose pyrophosphatase (EC 3.6.1.13) (ADP-ribose diphosphatase) (ADP-ribose phosphohydrolase) (Adenosine diphosphoribose pyrophosphatase) (ADPR-PPase) | H2O + ADP-ribose ⇌ AMP + 2 H+ + D-ribofuranose 5-phosphate | cytoplasm | - | YSA1 | -
r_4265: nucleoside-triphosphate diphosphohydrolase | H2O + ribonucleoside 5'-triphosphate → diphosphate + H+ + ribonucleoside 5'-phosphate | cytoplasm | - | HAM1 | -
r_4268: dTTP diphosphohydrolase | dTTP + H2O → diphosphate + dTMP + H+ | cytoplasm | - | HAM1 | -
r_4269: Inosine triphosphate pyrophosphatase (ITPase) (Inosine triphosphatase) (EC 3.6.1.9) (Hydroxylaminopurine sensitivity protein 1) (Non-canonical purine NTP pyrophosphatase) (Non-standard purine NTP pyrophosphatase) (Nucleoside-triphosphate diphosphatase) (Nucleoside-triphosphate pyrophosphatase) (NTPase) | H2O + 2'-deoxyribonucleoside 5'-triphosphate ⇌ diphosphate + H+ + 2'-deoxyribonucleoside 5'-phosphate | cytoplasm | - | HAM1 | -
r_4333: Polyphosphate phosphohydrolase | H2O + polyphosphate ⇌ H+ + 2 phosphate | cytoplasm | - | PPX1 or PPN1 | -
r_4345: alkaline phosphatase | H2O + guanosine 2'-monophosphate → guanosine + phosphate | cytoplasm | - | - | -
r_1821: guanosine kinase | ATP + guanosine → ADP + GMP + H+ | cytoplasm | - | - | -
r_4347: Guanosine 3'-phosphate phosphohydrolase | H2O + 3'-GMP → guanosine + phosphate | cytoplasm | - | - | -
r_4376: adenosine 3'-phosphate phosphohydrolase | H2O + 3'-AMP → adenosine + phosphate | cytoplasm | - | - | -
r_4403: Triphosphate phosphohydrolase | H2O + triphosphate → diphosphate + phosphate | cytoplasm | - | PPX1 or PPN1 | -
r_4495: alkaline phosphatase | adenosine 2'-phosphate + H2O → adenosine + phosphate | cytoplasm | - | - | -

Genes: PDE1, PDE2, ISN1, ADE6, APT2, APT1, ADO1, FAP7, ADK1, ADE13, ADE12, APA1, GUK1, ADE8, GUA1, HPT1, IMD2, IMD3, IMD4, ADE16, ADE17, YNK1, FUN12, DNM1, YND1, ADE57, ADE1, ADE2, ADE4, PNP1, TRX2, RNR1, RNR4, RNR3, RNR2, XPT1, YGK1, YBR242W, YSA1, HAM1, PPX1, PPN1